One subsystem of lane122s000538_bin.1.p (franciscozorrilla/soil_auxo), a genome-scale metabolic model of an organism or community that the file does not name: 11 reactions and 10 genes.
The model file names no subsystems; reactions are grouped by the subsystem or pathway that their identifiers have in BiGG, VMH, KEGG or MetaCyc, so a group may be only a fragment of its pathway.

1. Acetate kinase, EC 2.7.2.1, 2.7.2.15
   Acetate + ATP <-> Acetyl phosphate + ADP  (cytosol)
   Genes: NODE_2_length_545538_cov_121_087421_421
   Rhea 11352, 11353; KEGG R00315; MetaNetX MNXR95269

2. Phosphotransacetylase, EC 2.3.1.8
   Acetyl-CoA + Phosphate <-> Acetyl phosphate + CoA  (cytosol)
   Genes: NODE_1_length_584898_cov_168_037218_469
   Rhea 19521, 19522; KEGG R00230; MetaNetX MNXR103319

3. Acetyl-CoA synthetase, EC 6.2.1.1
   Acetate + ATP + CoA -> Acetyl-CoA + AMP + Diphosphate  (cytosol)
   Genes: NODE_2_length_545538_cov_121_087421_201 or NODE_2_length_545538_cov_121_087421_450
   Rhea 23176, 23177; KEGG R00235; MetaNetX MNXR95413

4. Acetaldehyde dehydrogenase (acetylating), EC 1.2.1.10
   Acetaldehyde + CoA + NAD+ <-> Acetyl-CoA + H+ + NADH  (cytosol)
   Genes: NODE_3_length_501519_cov_136_749281_513
   Rhea 23288, 23289; KEGG R00228; MetaNetX MNXR95210

5. Aldose reductase (acetol)
   Acetol cytosol + H+ + NADPH -> (S)-Propane-1,2-diol + NADP+  (cytosol)
   MetaNetX MNXR95789

6. Lactate racemase, EC 5.1.2.1
   L-Lactate <-> D-Lactate  (cytosol)
   Rhea 10960, 10961; KEGG R01450; MetaNetX MNXR101281

7. Sodium transport out via ABC system, EC 3.6.3.15, 3.6.3.7
   ATP [cytosol] + H2O [cytosol] + Sodium [cytosol] -> ADP [cytosol] + H+ [cytosol] + Sodium [extracellular space] + Phosphate [cytosol]
   Genes: NODE_10_length_203101_cov_161_760723_181
   Rhea 14633, 14634; MetaNetX MNXR101802

8. Pyruvate formate lyase, EC 2.3.1.54
   CoA + Pyruvate -> Acetyl-CoA + Formate  (cytosol)
   Genes: NODE_10_length_203101_cov_161_760723_160
   Rhea 11844, 11845; KEGG R00212; MetaNetX MNXR102514

9. Pyruvate decarboxylase, EC 4.1.1.1
   H+ + Pyruvate -> Acetaldehyde + CO2  (cytosol)
   Genes: NODE_2_length_545538_cov_121_087421_128
   Rhea 45484, 45485; KEGG R00224; MetaNetX MNXR103379

10. Alcohol dehydrogenase  reverse rxn  acetaldehyde   ethanol, EC 1.1.1.1, 1.1.1.71
   Acetaldehyde + H+ + NADH <-> Ethanol + NAD+  (cytosol)
   Genes: NODE_13_length_147632_cov_149_872902_52
   Rhea 25290, 25291; KEGG R00754; MetaNetX MNXR95725

11. Alcohol dehydrogenase (ethanol), EC 1.1.1.1, 1.1.1.71
   Ethanol + NAD+ <-> Acetaldehyde + H+ + NADH  (cytosol)
   Genes: NODE_12_length_171474_cov_110_770416_162
   Rhea 25290, 25291; KEGG R00754; MetaNetX MNXR95725

Genes: NODE_3_length_501519_cov_136_749281_513, NODE_2_length_545538_cov_121_087421_421, NODE_2_length_545538_cov_121_087421_201, NODE_2_length_545538_cov_121_087421_450, NODE_13_length_147632_cov_149_872902_52, NODE_12_length_171474_cov_110_770416_162, NODE_10_length_203101_cov_161_760723_181, NODE_10_length_203101_cov_161_760723_160, NODE_1_length_584898_cov_168_037218_469, NODE_2_length_545538_cov_121_087421_128

Subsystem: Pyruvate metabolism